One subsystem of reduced_model_S10 (LewisLabUCSD/iCHO3K), a genome-scale metabolic model of an organism or community that the file does not name: 42 reactions and 3 genes.

1. tanslocation of 1-alpha,25-Dihydroxyvitamin D3 to nucleus
   1-alpha,25-dihydroxyvitamin d3 [cytosol] → 1-alpha,25-dihydroxyvitamin d3 [nucleus]
   Genes: Vdr

2. ATP diffusion in nucleus
   atp c10h12n5o13p3 [cytosol] ⇌ atp c10h12n5o13p3 [nucleus]

3. biocytin transport, nuclear
   biocyt c [cytosol] ⇌ biocyt c [nucleus]

4. Biotin transport, nuclear
   biotin [cytosol] ⇌ biotin [nucleus]

5. CMP-Sia nuclear export
   cmp-n-acetylneuraminate [nucleus] → cmp-n-acetylneuraminate [cytosol]

6. CTP diffusion in nucleus
   ctp c9h12n3o14p3 [cytosol] ⇌ ctp c9h12n3o14p3 [nucleus]

7. dATP diffusion in nucleus
   datp c10h12n5o12p3 [cytosol] ⇌ datp c10h12n5o12p3 [nucleus]

8. dCTP diffusion in nucleus
   dctp c9h12n3o13p3 [cytosol] ⇌ dctp c9h12n3o13p3 [nucleus]

9. dGTP diffusion in nucleus
   dgtp c10h12n5o13p3 [cytosol] ⇌ dgtp c10h12n5o13p3 [nucleus]

10. dIDP nuclear transport
   didp; 2'-deoxyinosine-5'-diphosphate(3-) [cytosol] ⇌ didp; 2'-deoxyinosine-5'-diphosphate(3-) [nucleus]

11. dITP nuclear transport
   ditp(4-) [cytosol] ⇌ ditp(4-) [nucleus]

12. dTDP nuclear transport
   dtdp c10h13n2o11p2 [cytosol] ⇌ dtdp c10h13n2o11p2 [nucleus]

13. dUDP nuclear transport
   dudp c9h11n2o11p2 [cytosol] ⇌ dudp c9h11n2o11p2 [nucleus]

14. dUMP nuclear transport
   dump c9h11n2o8p [cytosol] ⇌ dump c9h11n2o8p [nucleus]

15. Formate transport, nuclear
   formate [cytosol] ⇌ formate [nucleus]

16. GTP diffusion in nucleus
   gtp c10h12n5o14p3 [cytosol] ⇌ gtp c10h12n5o14p3 [nucleus]

17. hydrogen peroxide nuclear transport
   hydrogen peroxide [cytosol] ⇌ hydrogen peroxide [nucleus]

18. H2O transport, nuclear
   h2o [nucleus] ⇌ h2o [cytosol]

19. Prostaglandin-Endoperoxide Synthase
   proton + o2 + nicotinamide adenine dinucleotide phosphate - reduced + 5,8,11,14,17-eicosapentenoic acid → h2o + nicotinamide adenine dinucleotide phosphate + 18r-hepe  (cytosol)
   Genes: Ptgs2 or Ptgs1

20. IDP nuclear transport
   idp c10h11n4o11p2 [cytosol] ⇌ idp c10h11n4o11p2 [nucleus]

21. ITP nuclear transport
   itp c10h11n4o14p3 [cytosol] ⇌ itp c10h11n4o14p3 [nucleus]

22. L-lysine transport, nuclear
   l-lysinium(1+) [cytosol] ⇌ l-lysinium(1+) [nucleus]

23. inositol 1,3,4,5,6-pentakisphosphate nuclear transport (diffusion)
   myo-inositol 1,3,4,5,6-pentakisphosphate(10-) [cytosol] ⇌ myo-inositol 1,3,4,5,6-pentakisphosphate(10-) [nucleus]

24. inositol hexakisphosphate nuclear transport (diffusion)
   Phytic acid [cytosol] ⇌ Phytic acid [nucleus]

25. NAD transport, nuclear through pores
   nicotinamide adenine dinucleotide [nucleus] ⇌ nicotinamide adenine dinucleotide [cytosol]

26. ammonia nuclear transport
   ammonium [cytosol] ⇌ ammonium [nucleus]

27. NICRNT transport, nuclear trhough pore
   nicotinate d-ribonucleotide [cytosol] ⇌ nicotinate d-ribonucleotide [nucleus]

28. NMN transport, nuclear through pore
   nmn c11h14n2o8p [cytosol] ⇌ nmn c11h14n2o8p [nucleus]

29. superoxide anion transport via diffusion (nucleus)
   superoxide anion [cytosol] ⇌ superoxide anion [nucleus]

30. phosphate transport, nuclear
   phosphate [nucleus] ⇌ phosphate [cytosol]

31. Inorganic triphosphate transport through nuclear pore
   inorganic triphosphate [cytosol] ⇌ triphosphate(4-) [nucleus]

32. SameRxns015
   prostaglandin e3 [nucleus] ⇌ prostaglandin e3 [extracellular space]

33. SameRxns099
   sulfate [nucleus] ⇌ sulfate [cytosol]

34. SameRxns106
   amp c10h12n5o7p [nucleus] ⇌ amp c10h12n5o7p [cytosol]

35. SameRxns107
   h2o + amp c10h12n5o7p → phosphate + adenosine  (nucleus)

36. SameRxns163
   nicotinamide adenine dinucleotide phosphate - reduced [cytosol] → nadph(-4) [nucleus]

37. SameRxns164
   nadp(-3) [nucleus] → nicotinamide adenine dinucleotide phosphate [cytosol]

38. Transport of PAPS, nuclear
   3'-phosphoadenosine 5'-phosphosulfate; (2r,3s,4r,5r)-5-(6-amino-9h-purin-9-yl)-4-hydroxy-2-({[(sulfonatooxy)phosphinato]oxy}methyl)oxolan-3-yl phosphate [lysosome] ⇌ 3'-phosphoadenosine 5'-phosphosulfate; (2r,3s,4r,5r)-5-(6-amino-9h-purin-9-yl)-4-hydroxy-2-({[(sulfonatooxy)phosphinato]oxy}methyl)oxolan-3-yl phosphate [nucleus]

39. HMR_8639
   DNA [cytosol] ⇌ DNA [nucleus]

40. HMR_9673
   tetrahydrobiopterin [nucleus] ⇌ tetrahydrobiopterin [cytosol]

41. Transport of Gd1A
   n-acetylneuraminosyl-d-galactosyl-n-acetyl-d-galactosaminyl-(n-acetylneuraminosyl)-d-galactosyl-d-glucosylceramide dianion [cytosol] → n-acetylneuraminosyl-d-galactosyl-n-acetyl-d-galactosaminyl-(n-acetylneuraminosyl)-d-galactosyl-d-glucosylceramide dianion [nucleus]

42. HMR_2564
   5,8,11,14,17-eicosapentenoic acid [cytosol] ⇌ 5,8,11,14,17-eicosapentenoic acid [nucleus]

Genes: Vdr, Ptgs2, Ptgs1

Subsystem: TRANSPORT, NUCLEAR